A KEGG organism pathway
Organism: Listeria monocytogenes SLCC2755 (serotype 1/2b) (Prokaryotes > Bacteria > Bacilli > Listeria)
Genes are placed on KEGG's reference pathway by orthology. The organism may not use every step.

## Reaction sequence 1
1. L-Aspartate => Iminoaspartate. L-Aspartate + Oxygen <=> Iminoaspartate + Hydrogen peroxide (R00481, EC 1.4.3.16). Catalysed by L-aspartate oxidase: nadB (LMOSLCC2755_2076).
2. Iminoaspartate => Quinolinate. Quinolinate + 2 H2O + Orthophosphate <=> Iminoaspartate + Glycerone phosphate (R04292, EC 2.5.1.72). Catalysed by quinolinate synthase: nadA (LMOSLCC2755_2078).
3. Quinolinate => Nicotinate D-ribonucleotide. Nicotinate D-ribonucleotide + Diphosphate + CO2 <=> Quinolinate + 5-Phospho-alpha-D-ribose 1-diphosphate (R03348, EC 2.4.2.19). Catalysed by nicotinate-nucleotide pyrophosphorylase (carboxylating): nadC (LMOSLCC2755_2077).
4. Nicotinate D-ribonucleotide <=> Deamino-NAD+. ATP + Nicotinate D-ribonucleotide <=> Diphosphate + Deamino-NAD+ (R03005, EC 2.7.7.18). Catalysed by nicotinate-nucleotide adenylyltransferase: nadD (LMOSLCC2755_1494).
5. Deamino-NAD+ => NAD+. ATP + Deamino-NAD+ + Ammonia <=> AMP + Diphosphate + NAD+ (R00189, EC 6.3.1.5). Catalysed by NAD+ synthase: nadE (LMOSLCC2755_1091).

## Further reactions
  Succinate semialdehyde => Succinate. Succinate semialdehyde + NAD+ + H2O <=> Succinate + NADH + H+ (R00713, EC 1.2.1.16). Catalysed by succinate-semialdehyde dehydrogenase / glutarate-semialdehyde dehydrogenase: gabD (LMOSLCC2755_0914).
  Succinate semialdehyde => Succinate. Succinate semialdehyde + NADP+ + H2O <=> Succinate + NADPH + H+ (R00714, EC 1.2.1.16, 1.2.1.79). Catalysed by succinate-semialdehyde dehydrogenase / glutarate-semialdehyde dehydrogenase: gabD.
  Nicotinate D-ribonucleotide <=> Nicotinate. Nicotinate D-ribonucleotide + Diphosphate + ADP + Orthophosphate <=> Nicotinate + 5-Phospho-alpha-D-ribose 1-diphosphate + ATP + H2O + H+ (R01724, EC 6.3.4.21). Catalysed by nicotinate phosphoribosyltransferase: pncB (LMOSLCC2755_1090).
  Nicotinate D-ribonucleotide => Nicotinate D-ribonucleoside. Nicotinate D-ribonucleotide + H2O <=> Nicotinate D-ribonucleoside + Orthophosphate (R03346, EC 3.1.3.5). Catalysed by 5'-nucleotidase: LMOSLCC2755_0142.
  Nicotinate D-ribonucleoside <=> Nicotinate. Nicotinate D-ribonucleoside + Orthophosphate <=> Nicotinate + alpha-D-Ribose 1-phosphate + H+ (R02295, EC 2.4.2.1). Catalysed by purine-nucleoside phosphorylase: punA (LMOSLCC2755_2013); purine-nucleoside phosphorylase: deoD (LMOSLCC2755_1917).
  Nicotinamide => Nicotinate. Nicotinamide + H2O <=> Nicotinate + Ammonia (R01268, EC 3.5.1.19). Catalysed by nicotinamidase/pyrazinamidase: pncA (LMOSLCC2755_2577).
  Nicotinamide D-ribonucleotide <=> NAD+. ATP + Nicotinamide D-ribonucleotide <=> Diphosphate + NAD+ (R00137, EC 2.7.7.18). Catalysed by nicotinate-nucleotide adenylyltransferase: nadD.
  NAD+ => NADP+. ATP + NAD+ <=> ADP + NADP+ (R00104, EC 2.7.1.23). Catalysed by NAD+ kinase: ppnK (LMOSLCC2755_0969), LMOSLCC2755_1595.
  NAD+ => Nicotinamide. NAD+ + Histone N6-acetyl-L-lysine + H2O <=> Nicotinamide + Histone-L-lysine + O-Acetyl-ADP-ribose + H+ (R10633, EC 2.3.1.286). Catalysed by NAD-dependent protein deacetylase/lipoamidase: LMOSLCC2755_2762.
  NAD+ => Nicotinamide. NAD+ + Protein N6-acetyl-L-lysine + H2O <=> Nicotinamide + Protein lysine + O-Acetyl-ADP-ribose + H+ (R10634, EC 2.3.1.286). Catalysed by NAD-dependent protein deacetylase/lipoamidase: LMOSLCC2755_2762.
  Nicotinamide D-ribonucleotide => Nicotinamide-beta-riboside. Nicotinamide D-ribonucleotide + H2O <=> Nicotinamide-beta-riboside + Orthophosphate (R02323, EC 3.1.3.5). Catalysed by 5'-nucleotidase: LMOSLCC2755_0142.
  Nicotinamide-beta-riboside <=> Nicotinamide. Nicotinamide-beta-riboside + Orthophosphate <=> Nicotinamide + alpha-D-Ribose 1-phosphate (R02294, EC 2.4.2.1). Catalysed by purine-nucleoside phosphorylase: punA; purine-nucleoside phosphorylase: deoD.

This pathway is Nicotinate and nicotinamide metabolism - Listeria monocytogenes SLCC2755 (serotype 1/2b).
KEGG pathway lmw00760
Class: Metabolism > Metabolism of cofactors and vitamins

## Modules complete in this genome
  NAD biosynthesis, aspartate => quinolinate => NAD (M00115)
